One subsystem of EMBL GEMs Enterococcus faecalis V583, a genome-scale metabolic model of Enterococcus faecalis V583: 6 reactions and 3 genes.
The model file names no subsystems; reactions are grouped by the subsystem or pathway that their identifiers have in BiGG, VMH, KEGG or MetaCyc, so a group may be only a fragment of its pathway.

1. Mevalonate kinase  atp, EC 2.7.1.36
   ATP + R Mevalonate => ADP + H+ + R 5 Phosphomevalonate  (cytosol)
   Genes: NP_814642.1

2. Phosphomevalonate kinase, EC 2.7.4.2
   ATP + R 5 Phosphomevalonate => ADP + R 5 Diphosphomevalonate  (cytosol)
   Genes: NP_814640.1

3. Diphosphomevalonate decarboxylase, EC 4.1.1.33
   ATP + R 5 Diphosphomevalonate => ADP + CO2 + Isopentenyl diphosphate + Phosphate  (cytosol)
   Genes: NP_814641.1

4. Mevalonate kinase  ctp, EC 2.7.1.36
   CTP + R Mevalonate => CDP + H+ + R 5 Phosphomevalonate  (cytosol)
   Genes: NP_814642.1

5. Mevalonate kinase  gtp, EC 2.7.1.36
   GTP + R Mevalonate => GDP + H+ + R 5 Phosphomevalonate  (cytosol)
   Genes: NP_814642.1

6. Mevalonate kinase  utp, EC 2.7.1.36
   UTP + R Mevalonate => H+ + UDP + R 5 Phosphomevalonate  (cytosol)
   Genes: NP_814642.1

Genes: NP_814641.1, NP_814642.1, NP_814640.1

Subsystem: Sterol Biosynthesis